Pathway: Biosynthesis of secondary metabolites - Neokomagataea tanensis (part 2 of 2)
KEGG pathway ntn01110
Organism: Neokomagataea tanensis (Prokaryotes > Bacteria > Alphaproteobacteria > Neokomagataea)
Derived from the reference map by orthology, which does not show that the pathway is active here.

[Further reactions]
L-Glutamate + L-Cysteine => gamma-L-Glutamyl-L-cysteine. ATP + L-Glutamate + L-Cysteine <=> ADP + Orthophosphate + gamma-L-Glutamyl-L-cysteine (R00894, EC 6.3.2.2). Catalysed by glutamate---cysteine ligase: D5366_02905.
trans,trans-Farnesyl diphosphate <=> di-trans,poly-cis-Undecaprenyl diphosphate. trans,trans-Farnesyl diphosphate + 8 Isopentenyl diphosphate <=> di-trans,poly-cis-Undecaprenyl diphosphate + 8 Diphosphate (R06447, EC 2.5.1.31). Catalysed by undecaprenyl diphosphate synthase: uppS (D5366_05895).
trans,trans-Farnesyl diphosphate <=> all-trans-Octaprenyl diphosphate. trans,trans-Farnesyl diphosphate + 5 Isopentenyl diphosphate <=> all-trans-Octaprenyl diphosphate + 5 Diphosphate (R09248, EC 2.5.1.90). Catalysed by octaprenyl-diphosphate synthase: D5366_09590.
Acyl-carrier protein + Malonyl-CoA <=> Malonyl-[acyl-carrier protein]. Malonyl-CoA + Acyl-carrier protein <=> CoA + Malonyl-[acyl-carrier protein] (R01626, EC 2.3.1.39). Catalysed by [acyl-carrier-protein] S-malonyltransferase: fabD (D5366_02200).
Acetyl-CoA <=> Malonyl-CoA. ATP + Acetyl-CoA + HCO3- <=> ADP + Orthophosphate + Malonyl-CoA (R00742, EC 6.4.1.2). Catalysed by acetyl-CoA carboxylase, biotin carboxylase subunit: accC (D5366_06930), D5366_08565, accC (D5366_10040); acetyl-CoA carboxylase carboxyl transferase subunit alpha: D5366_05795; acetyl-CoA carboxylase carboxyl transferase subunit beta: D5366_03560; acetyl-CoA carboxylase biotin carboxyl carrier protein: D5366_06925, D5366_08560, D5366_10035, D5366_10045.
Acetaldehyde <=> Acetate. Acetaldehyde + NAD+ + H2O <=> Acetate + NADH + H+ (R00710, EC 1.2.1.3). Catalysed by aldehyde dehydrogenase (NAD+): D5366_10180.
cis-beta-D-Glucosyl-2-hydroxycinnamate <=> cis-2-Hydroxycinnamate. cis-beta-D-Glucosyl-2-hydroxycinnamate + H2O <=> cis-2-Hydroxycinnamate + D-Glucose (R04998, EC 3.2.1.21). Catalysed by beta-glucosidase: D5366_10000.
Malonyl-CoA <=> Dodecanoyl-[acyl-carrier protein]. Malonyl-CoA + Acetyl-CoA <=> Dodecanoyl-[acyl-carrier protein] (R11671). Catalysed by 3-oxoacyl-[acyl-carrier protein] reductase: fabG (D5366_02195); enoyl-[acyl-carrier protein] reductase I: fabI (D5366_09560); [acyl-carrier-protein] S-malonyltransferase: fabD.
L-Aspartate <=> Oxaloacetate. L-Aspartate + 2-Oxoglutarate <=> Oxaloacetate + L-Glutamate (R00355, EC 2.6.1.1). Catalysed by aspartate aminotransferase: D5366_01480, D5366_01485, D5366_10050.
Pyruvate <=> Phosphoenolpyruvate. ATP + Pyruvate <=> ADP + Phosphoenolpyruvate (R00200, EC 2.7.1.40). Catalysed by pyruvate kinase: pyk (D5366_10555).
Pyruvate <=> Acetyl-CoA. Pyruvate + CoA + NAD+ <=> Acetyl-CoA + CO2 + NADH + H+ (R00209, EC 1.2.1.104). Catalysed by pyruvate dehydrogenase E1 component subunit alpha: pdhA (D5366_10750); pyruvate dehydrogenase E1 component subunit beta: D5366_10755; dihydrolipoyl dehydrogenase: lpdA; pyruvate dehydrogenase E2 component (dihydrolipoyllysine-residue acetyltransferase): D5366_10760.
Sinapyl alcohol <=> Syringyl lignin (R03919, EC 1.11.1.21). Catalysed by catalase-peroxidase: katG (D5366_04605).
L-Tyrosine <=> 3-(4-Hydroxyphenyl)pyruvate. L-Tyrosine + 2-Oxoglutarate <=> 3-(4-Hydroxyphenyl)pyruvate + L-Glutamate (R00734, EC 2.6.1.1, 2.6.1.57, 2.6.1.9). Catalysed by aspartate aminotransferase: D5366_01480, D5366_01485, D5366_10050; histidinol-phosphate aminotransferase: D5366_09025, D5366_10585; aromatic-amino-acid transaminase: D5366_08875.
Coniferyl alcohol <=> Guaiacyl lignin (R02596, EC 1.11.1.21). Catalysed by catalase-peroxidase: katG.
4-Coumaryl alcohol <=> p-Hydroxyphenyl lignin (R04007, EC 1.11.1.21). Catalysed by catalase-peroxidase: katG.
Dimethylallyl diphosphate <=> tRNA containing 6-isopentenyladenosine. Dimethylallyl diphosphate + tRNA adenine <=> Diphosphate + tRNA containing 6-isopentenyladenosine (R01122, EC 2.5.1.75). Catalysed by tRNA dimethylallyltransferase: miaA (D5366_05050).
Dimethylallyl diphosphate <=> 1-Hydroxy-2-methyl-2-butenyl 4-diphosphate. Dimethylallyl diphosphate + 2 Oxidized ferredoxin + H2O <=> 1-Hydroxy-2-methyl-2-butenyl 4-diphosphate + 2 Reduced ferredoxin + 2 H+ (R08210, EC 1.17.7.4). Catalysed by 4-hydroxy-3-methylbut-2-en-1-yl diphosphate reductase: ispH.
2-Oxoglutarate <=> Succinyl-CoA. 2-Oxoglutarate + CoA + NAD+ <=> Succinyl-CoA + CO2 + NADH + H+ (R08549, EC 1.2.1.105). Catalysed by 2-oxoglutarate dehydrogenase E1 component: D5366_03990; dihydrolipoyl dehydrogenase: lpdA; 2-oxoglutarate dehydrogenase E2 component (dihydrolipoamide succinyltransferase): sucB (D5366_04300).
L-Glutamate <=> 2-Oxoglutarate. 2 L-Glutamate + NADP+ <=> L-Glutamine + 2-Oxoglutarate + NADPH + H+ (R00114, EC 1.4.1.13). Catalysed by glutamate synthase (NADPH) large chain: D5366_07820; glutamate synthase (NADPH) small chain: D5366_07815.
L-Glutamate <=> L-Glutamyl 5-phosphate. ATP + L-Glutamate <=> ADP + L-Glutamyl 5-phosphate (R00239, EC 2.7.2.11). Catalysed by glutamate 5-kinase: D5366_08635.
L-Glutamate <=> N-Acetyl-L-glutamate. Acetyl-CoA + L-Glutamate <=> CoA + N-Acetyl-L-glutamate (R00259, EC 2.3.1.1). Catalysed by glutamate N-acetyltransferase / amino-acid N-acetyltransferase: argJ (D5366_02530).
Uroporphyrinogen I <=> Coproporphyrinogen I. Uroporphyrinogen I <=> Coproporphyrinogen I + 4 CO2 (R04972, EC 4.1.1.37). Catalysed by uroporphyrinogen decarboxylase: D5366_04895.
Heme <=> Heme O. Heme + H2O + trans,trans-Farnesyl diphosphate <=> Heme O + Diphosphate (R07411, EC 2.5.1.141). Catalysed by heme o synthase: D5366_07895.
3-Phospho-D-glycerate <=> 3-Phospho-D-glyceroyl phosphate. ATP + 3-Phospho-D-glycerate <=> ADP + 3-Phospho-D-glyceroyl phosphate (R01512, EC 2.7.2.3). Catalysed by phosphoglycerate kinase: D5366_09385.
3-Phospho-D-glycerate <=> 3-Phosphonooxypyruvate. 3-Phospho-D-glycerate + NAD+ <=> 3-Phosphonooxypyruvate + NADH + H+ (R01513, EC 1.1.1.95). Catalysed by D-3-phosphoglycerate dehydrogenase / 2-oxoglutarate reductase: D5366_00340, D5366_08575.
L-Serine <=> Pyruvate. L-Serine <=> Pyruvate + Ammonia (R00220, EC 4.3.1.17, 4.3.1.19). Catalysed by L-serine dehydratase: D5366_03745; threonine dehydratase: D5366_01235.
L-Serine <=> O-Phospho-L-serine. O-Phospho-L-serine + H2O <=> L-Serine + Orthophosphate (R00582, EC 3.1.3.3). Catalysed by phosphoserine phosphatase: serB (D5366_05045).
O-Phospho-L-serine <=> 3-Phosphonooxypyruvate. O-Phospho-L-serine + 2-Oxoglutarate <=> 3-Phosphonooxypyruvate + L-Glutamate (R04173, EC 2.6.1.52). Catalysed by phosphoserine aminotransferase: D5366_05260.
2-(2'-Methylthio)ethylmalic acid <=> 3-(2'-Methylthio)ethylmalic acid (R08620, EC 4.2.1.170). Catalysed by 3-isopropylmalate/(R)-2-methylmalate dehydratase large subunit: leuC.
2-Oxo-5-methylthiopentanoic acid <=> Homomethionine. 2-Oxo-5-methylthiopentanoic acid + L-Amino acid <=> Homomethionine + 2-Oxo acid (R08622, EC 2.6.1.-). Catalysed by branched-chain amino acid aminotransferase: D5366_06885, D5366_08470.
L-Homocysteine <=> L-Methionine. 5-Methyltetrahydropteroyltri-L-glutamate + L-Homocysteine <=> Tetrahydropteroyltri-L-glutamate + L-Methionine (R04405, EC 2.1.1.14). Catalysed by 5-methyltetrahydropteroyltriglutamate--homocysteine methyltransferase: D5366_09860.
2-Phospho-D-glycerate <=> Phosphoenolpyruvate. 2-Phospho-D-glycerate <=> Phosphoenolpyruvate + H2O (R00658, EC 4.2.1.11). Catalysed by enolase 1/2/3: D5366_10695.
2-Phospho-D-glycerate <=> 3-Phospho-D-glycerate (R01518, EC 5.4.2.12). Catalysed by 2,3-bisphosphoglycerate-independent phosphoglycerate mutase: D5366_01570.
Ammonia <=> L-Glutamine. L-Glutamine + H2O <=> L-Glutamate + Ammonia (R00256, EC 3.5.1.2, 6.3.5.5). Catalysed by glutaminase: D5366_07445; carbamoyl-phosphate synthase large subunit: D5366_01215; carbamoyl-phosphate synthase small subunit: D5366_01210; phosphoribosylformylglycinamidine synthase subunit PurQ / glutaminase: purQ (D5366_10835).
L-Proline <=> (S)-1-Pyrroline-5-carboxylate. L-Proline + NAD+ <=> (S)-1-Pyrroline-5-carboxylate + NADH + H+ (R01248, EC 1.5.1.2). Catalysed by pyrroline-5-carboxylate reductase: D5366_04775.
L-Proline <=> (S)-1-Pyrroline-5-carboxylate. L-Proline + NADP+ <=> (S)-1-Pyrroline-5-carboxylate + NADPH + H+ (R01251, EC 1.5.1.2). Catalysed by pyrroline-5-carboxylate reductase: D5366_04775.
L-Proline <=> (S)-1-Pyrroline-5-carboxylate. L-Proline + Quinone <=> (S)-1-Pyrroline-5-carboxylate + Hydroquinone (R01253, EC 1.5.5.2). Catalysed by RHH-type transcriptional regulator, proline utilization regulon repressor / proline dehydrogenase / delta 1-pyrroline-5-carboxylate dehydrogenase: D5366_03740, putA (D5366_09625).
Links D-Glyceraldehyde and D-Glycerate. D-Glyceraldehyde + NAD+ + H2O <=> D-Glycerate + NADH + H+ (R01752, EC 1.2.1.3). Catalysed by aldehyde dehydrogenase (NAD+): D5366_10180.
CDP-diacylglycerol <=> Phosphatidylserine. CDP-diacylglycerol + L-Serine <=> CMP + Phosphatidylserine (R01800, EC 2.7.8.8). Catalysed by CDP-diacylglycerol---serine O-phosphatidyltransferase: D5366_01060.
Phosphatidylserine <=> Phosphatidylethanolamine. Phosphatidylserine <=> Phosphatidylethanolamine + CO2 (R02055, EC 4.1.1.65). Catalysed by phosphatidylserine decarboxylase: D5366_01055.
Phosphatidate <=> CDP-diacylglycerol. CTP + Phosphatidate <=> Diphosphate + CDP-diacylglycerol (R01799, EC 2.7.7.41). Catalysed by phosphatidate cytidylyltransferase: D5366_05900.
Phosphatidate <=> 1-Acyl-sn-glycerol 3-phosphate. Phosphatidate + CoA <=> 1-Acyl-sn-glycerol 3-phosphate + Acyl-CoA (R02241, EC 2.3.1.51). Catalysed by 1-acyl-sn-glycerol-3-phosphate acyltransferase: D5366_01015.
Phosphatidylcholine <=> 1,2-Diacyl-sn-glycerol. Phosphatidylcholine + H2O <=> 1,2-Diacyl-sn-glycerol + Choline phosphate (R01312, EC 3.1.4.3). Catalysed by phospholipase C: D5366_08930, D5366_09620.
1,2-Diacyl-sn-glycerol <=> Phosphatidate. ATP + 1,2-Diacyl-sn-glycerol <=> ADP + Phosphatidate (R02240, EC 2.7.1.107). Catalysed by diacylglycerol kinase (ATP): D5366_06560.
Phosphatidylethanolamine <=> 1,2-Diacyl-sn-glycerol. Phosphatidylethanolamine + H2O <=> 1,2-Diacyl-sn-glycerol + Ethanolamine phosphate (R02052, EC 3.1.4.3). Catalysed by phospholipase C: D5366_08930, D5366_09620.
Phosphatidylethanolamine <=> Phosphatidyl-N-methylethanolamine. S-Adenosyl-L-methionine + Phosphatidylethanolamine <=> S-Adenosyl-L-homocysteine + Phosphatidyl-N-methylethanolamine (R02056, EC 2.1.1.17). Catalysed by phosphatidylethanolamine/phosphatidyl-N-methylethanolamine N-methyltransferase: D5366_07885.
Phosphatidyl-N-methylethanolamine <=> Phosphatidyl-N-dimethylethanolamine. S-Adenosyl-L-methionine + Phosphatidyl-N-methylethanolamine <=> S-Adenosyl-L-homocysteine + Phosphatidyl-N-dimethylethanolamine (R03424, EC 2.1.1.71). Catalysed by phosphatidylethanolamine/phosphatidyl-N-methylethanolamine N-methyltransferase: D5366_07885.
Phosphatidyl-N-dimethylethanolamine <=> Phosphatidylcholine. S-Adenosyl-L-methionine + Phosphatidyl-N-dimethylethanolamine <=> S-Adenosyl-L-homocysteine + Phosphatidylcholine (R01320, EC 2.1.1.71). Catalysed by phosphatidylethanolamine/phosphatidyl-N-methylethanolamine N-methyltransferase: D5366_07885.
ADP <=> ATP. ATP + NDP <=> ADP + Nucleoside triphosphate (R00331, EC 2.7.4.6). Catalysed by nucleoside-diphosphate kinase: D5366_06695.
N-Acetyl-L-glutamate 5-semialdehyde <=> N-Acetyl-L-glutamate 5-phosphate. N-Acetyl-L-glutamate 5-semialdehyde + Orthophosphate + NADP+ <=> N-Acetyl-L-glutamate 5-phosphate + NADPH + H+ (R03443, EC 1.2.1.38). Catalysed by N-acetyl-gamma-glutamyl-phosphate reductase: argC (D5366_05250).
L-Ornithine <=> Putrescine. L-Ornithine <=> Putrescine + CO2 (R00670, EC 4.1.1.17). Catalysed by ornithine decarboxylase: D5366_06905.
S-Adenosylmethioninamine + Putrescine <=> Spermidine. S-Adenosylmethioninamine + Putrescine <=> 5'-Methylthioadenosine + Spermidine (R01920, EC 2.5.1.16). Catalysed by spermidine synthase: D5366_05075.
sn-Glycerol 3-phosphate <=> Glycerone phosphate. sn-Glycerol 3-phosphate + NAD+ <=> Glycerone phosphate + NADH + H+ (R00842, EC 1.1.1.94). Catalysed by glycerol-3-phosphate dehydrogenase (NAD(P)+): D5366_07975.
sn-Glycerol 3-phosphate <=> Glycerone phosphate. sn-Glycerol 3-phosphate + NADP+ <=> Glycerone phosphate + NADPH + H+ (R00844, EC 1.1.1.94). Catalysed by glycerol-3-phosphate dehydrogenase (NAD(P)+): D5366_07975.
sn-Glycerol 3-phosphate <=> 1-Acyl-sn-glycerol 3-phosphate. Acyl phosphate + sn-Glycerol 3-phosphate <=> 1-Acyl-sn-glycerol 3-phosphate + Orthophosphate (R12241, EC 2.3.1.275). Catalysed by acyl phosphate:glycerol-3-phosphate acyltransferase: plsY (D5366_07330).
D-Ribulose 5-phosphate <=> D-Xylulose 5-phosphate (R01529, EC 5.1.3.1). Catalysed by ribulose-phosphate 3-epimerase: rpe (D5366_06995).
2-Polyprenyl-6-methoxyphenol <=> 2-Polyprenyl-6-methoxy-1,4-benzoquinone. 2-Polyprenyl-6-methoxyphenol + Oxygen <=> 2-Polyprenyl-6-methoxy-1,4-benzoquinone + H2O (R08773, EC 1.14.13.-). Catalysed by 2-octaprenyl-6-methoxyphenol hydroxylase: D5366_06375.
2-Polyprenyl-6-methoxy-1,4-benzoquinone <=> 2-Polyprenyl-3-methyl-6-methoxy-1,4-benzoquinone. 2-Polyprenyl-6-methoxy-1,4-benzoquinone + S-Adenosyl-L-methionine <=> 2-Polyprenyl-3-methyl-6-methoxy-1,4-benzoquinone + S-Adenosyl-L-homocysteine (R08774). Catalysed by demethylmenaquinone methyltransferase / 2-methoxy-6-polyprenyl-1,4-benzoquinol methylase: D5366_11360.
D-Fructose 1,6-bisphosphate <=> Glycerone phosphate + D-Glyceraldehyde 3-phosphate (R01068, EC 4.1.2.13). Catalysed by fructose-bisphosphate aldolase, class I: D5366_09650.
D-Glyceraldehyde 3-phosphate <=> Glycerone phosphate (R01015, EC 5.3.1.1). Catalysed by triosephosphate isomerase (TIM): D5366_10720.
D-Glyceraldehyde 3-phosphate <=> 3-Phospho-D-glyceroyl phosphate. D-Glyceraldehyde 3-phosphate + Orthophosphate + NAD+ <=> 3-Phospho-D-glyceroyl phosphate + NADH + H+ (R01061, EC 1.2.1.12). Catalysed by glyceraldehyde 3-phosphate dehydrogenase (phosphorylating): gap (D5366_09380).
D-Glyceraldehyde 3-phosphate + D-Fructose 6-phosphate <=> D-Erythrose 4-phosphate + D-Xylulose 5-phosphate. D-Fructose 6-phosphate + D-Glyceraldehyde 3-phosphate <=> D-Erythrose 4-phosphate + D-Xylulose 5-phosphate (R01067, EC 2.2.1.1). Catalysed by transketolase: tkt (D5366_09035).
D-Glyceraldehyde 3-phosphate + Sedoheptulose 7-phosphate <=> D-Xylulose 5-phosphate + D-Ribose 5-phosphate. Sedoheptulose 7-phosphate + D-Glyceraldehyde 3-phosphate <=> D-Ribose 5-phosphate + D-Xylulose 5-phosphate (R01641, EC 2.2.1.1). Catalysed by transketolase: tkt.
D-Ribose 5-phosphate <=> 5-Phospho-alpha-D-ribose 1-diphosphate. ATP + D-Ribose 5-phosphate <=> AMP + 5-Phospho-alpha-D-ribose 1-diphosphate (R01049, EC 2.7.6.1). Catalysed by ribose-phosphate pyrophosphokinase: D5366_09605.
D-Ribose 5-phosphate <=> D-Ribulose 5-phosphate (R01056, EC 5.3.1.6). Catalysed by ribose 5-phosphate isomerase A: rpiA (D5366_09060).
D-Glyceraldehyde 3-phosphate + Sedoheptulose 7-phosphate <=> D-Erythrose 4-phosphate + D-Fructose 6-phosphate. Sedoheptulose 7-phosphate + D-Glyceraldehyde 3-phosphate <=> D-Erythrose 4-phosphate + D-Fructose 6-phosphate (R08575, EC 2.2.1.2). Catalysed by transaldolase / glucose-6-phosphate isomerase: D5366_09040.
D-Fructose 6-phosphate <=> D-Fructose 1,6-bisphosphate. D-Fructose 1,6-bisphosphate + H2O <=> D-Fructose 6-phosphate + Orthophosphate (R00762, EC 3.1.3.11). Catalysed by fructose-1,6-bisphosphatase II / sedoheptulose-1,7-bisphosphatase: glpX (D5366_04935).
2-Oxoadipate <=> Glutaryl-CoA. 2-Oxoadipate + CoA + NAD+ <=> Glutaryl-CoA + CO2 + NADH + H+ (R01933, EC 1.2.1.-). Catalysed by dihydrolipoyl dehydrogenase: lpdA; 2-oxoglutarate dehydrogenase E2 component (dihydrolipoamide succinyltransferase): sucB.
Indole <=> L-Tryptophan. L-Serine + Indole <=> L-Tryptophan + H2O (R00674, EC 4.2.1.20). Catalysed by tryptophan synthase alpha chain: D5366_03570; tryptophan synthase beta chain: trpB.
S-Adenosyl-L-methionine <=> S-Adenosylmethioninamine. S-Adenosyl-L-methionine + H+ <=> S-Adenosylmethioninamine + CO2 (R00178, EC 4.1.1.50). Catalysed by S-adenosylmethionine decarboxylase: speD (D5366_05070).
Prephenate <=> 3-(4-Hydroxyphenyl)pyruvate. Prephenate + NAD+ <=> 3-(4-Hydroxyphenyl)pyruvate + CO2 + NADH + H+ (R01728, EC 1.3.1.12). Catalysed by cyclohexadieny/prephenate dehydrogenase: D5366_10560.
Isocitrate <=> 2-Oxoglutarate. Isocitrate + NAD+ <=> 2-Oxoglutarate + CO2 + NADH + H+ (R00709, EC 1.1.1.41). Catalysed by isocitrate dehydrogenase (NAD+): D5366_04760.
(S)-Malate <=> Oxaloacetate. (S)-Malate + Quinone <=> Oxaloacetate + Hydroquinone (R00361, EC 1.1.5.4). Catalysed by malate dehydrogenase (quinone): mqo (D5366_08780).
(S)-Malate <=> Fumarate. (S)-Malate <=> Fumarate + H2O (R01082, EC 4.2.1.2). Catalysed by fumarate hydratase, class II: D5366_02700.
D-Glucose 1-phosphate <=> alpha-D-Glucose 6-phosphate (R00959, EC 5.4.2.2). Catalysed by phosphoglucomutase: D5366_03400.
alpha-D-Glucose 6-phosphate <=> beta-D-Glucose 6-phosphate (R02739, EC 5.3.1.9). Catalysed by transaldolase / glucose-6-phosphate isomerase: D5366_09040.
beta-D-Glucose 6-phosphate <=> D-Glucono-1,5-lactone 6-phosphate. beta-D-Glucose 6-phosphate + NADP+ <=> D-Glucono-1,5-lactone 6-phosphate + NADPH + H+ (R02736, EC 1.1.1.363, 1.1.1.49). Catalysed by glucose-6-phosphate 1-dehydrogenase: zwf (D5366_01255).
D-Glucono-1,5-lactone 6-phosphate <=> 6-Phospho-D-gluconate. D-Glucono-1,5-lactone 6-phosphate + H2O <=> 6-Phospho-D-gluconate (R02035, EC 3.1.1.31). Catalysed by 6-phosphogluconolactonase: pgl (D5366_09055); 6-phosphogluconolactonase: D5366_00210.
6-Phospho-D-gluconate <=> D-Ribulose 5-phosphate. 6-Phospho-D-gluconate + NADP+ <=> D-Ribulose 5-phosphate + CO2 + NADPH + H+ (R01528, EC 1.1.1.44). Catalysed by 6-phosphogluconate dehydrogenase: gnd (D5366_09045), gnd (D5366_09535).
6-Phospho-D-gluconate <=> D-Ribulose 5-phosphate. 6-Phospho-D-gluconate + NAD+ <=> D-Ribulose 5-phosphate + CO2 + NADH + H+ (R10221, EC 1.1.1.343). Catalysed by 6-phosphogluconate dehydrogenase: gnd.
beta-D-Glucose 6-phosphate <=> D-Glucono-1,5-lactone 6-phosphate. beta-D-Glucose 6-phosphate + NAD+ <=> D-Glucono-1,5-lactone 6-phosphate + NADH + H+ (R10907, EC 1.1.1.363). Catalysed by glucose-6-phosphate 1-dehydrogenase: zwf.
alpha-D-Glucose 6-phosphate <=> beta-D-Fructose 6-phosphate (R02740, EC 5.3.1.9). Catalysed by transaldolase / glucose-6-phosphate isomerase: D5366_09040.
alpha-D-Glucose 6-phosphate <=> D-Fructose 6-phosphate (R13199, EC 5.3.1.9). Catalysed by transaldolase / glucose-6-phosphate isomerase: D5366_09040.
D-Glucose 1-phosphate <=> D-Glucose 6-phosphate (R08639, EC 5.4.2.2). Catalysed by phosphoglucomutase: D5366_03400.
D-Glucose 6-phosphate <=> D-Glucose. ATP + D-Glucose <=> ADP + D-Glucose 6-phosphate (R00299, EC 2.7.1.2). Catalysed by glucokinase: glk (D5366_11295).
D-Glucono-1,5-lactone <=> D-Gluconic acid. D-Glucono-1,5-lactone + H2O <=> D-Gluconic acid (R01519, EC 3.1.1.17). Catalysed by gluconolactonase: D5366_09810.
D-Gluconic acid <=> 6-Phospho-D-gluconate. ATP + D-Gluconic acid <=> ADP + 6-Phospho-D-gluconate (R01737, EC 2.7.1.12). Catalysed by gluconokinase: D5366_09065, D5366_09540.
D-Glucose <=> D-Glucono-1,5-lactone. D-Glucose + Ubiquinone <=> D-Glucono-1,5-lactone + Ubiquinol (R06620, EC 1.1.5.2). Catalysed by quinoprotein glucose dehydrogenase: D5366_00960, D5366_05165.
D-Glucose 6-phosphate <=> D-Fructose 6-phosphate (R00771, EC 5.3.1.9). Catalysed by transaldolase / glucose-6-phosphate isomerase: D5366_09040.
1D-myo-Inositol 3-phosphate <=> myo-Inositol. 1D-myo-Inositol 3-phosphate + H2O <=> myo-Inositol + Orthophosphate (R01187, EC 3.1.3.25). Catalysed by myo-inositol-1(or 4)-monophosphatase: D5366_00800, D5366_02165.
L-Homoserine <=> O-Succinyl-L-homoserine. Succinyl-CoA + L-Homoserine <=> CoA + O-Succinyl-L-homoserine (R01777, EC 2.3.1.46). Catalysed by homoserine O-acetyltransferase/O-succinyltransferase: D5366_09320.
L-Threonine <=> Glycine. L-Threonine <=> Glycine + Acetaldehyde (R00751, EC 4.1.2.48). Catalysed by threonine aldolase: D5366_10065.
L-Threonine <=> 2-Oxobutanoate. L-Threonine <=> 2-Oxobutanoate + Ammonia (R00996, EC 4.3.1.19). Catalysed by threonine dehydratase: D5366_01235.
Penicillin <=> Penicilloic acid. Penicillin + H2O <=> Penicilloic acid (R06363, EC 3.5.2.6). Catalysed by beta-lactamase class A: bla (D5366_08690).
Fe-coproporphyrin III <=> Coproporphyrin III. Fe-coproporphyrin III + 2 H+ <=> Coproporphyrin III + Fe2+ (R11329, EC 4.99.1.9). Catalysed by protoporphyrin/coproporphyrin ferrochelatase: D5366_04750.
Aminofructose 6-phosphate <=> Iminoerythrose 4-phosphate. Aminofructose 6-phosphate + D-Ribose 5-phosphate <=> Iminoerythrose 4-phosphate + Sedoheptulose 7-phosphate (R06590, EC 2.2.1.1). Catalysed by transketolase: tkt.
4,4'-Diaponeurosporene <=> 4,4'-Diaponeurosporenic acid. 4,4'-Diaponeurosporene + 3 Reduced acceptor + 3 Oxygen <=> 4,4'-Diaponeurosporenic acid + 3 Acceptor + 4 H2O (R07654). Catalysed by diapolycopene oxygenase: crtI (D5366_08600).
4,4'-Diapolycopene <=> 4,4'-Diapolycopenedial. 4,4'-Diapolycopene + 4 Reduced acceptor + 4 Oxygen <=> 4,4'-Diapolycopenedial + 4 Acceptor + 6 H2O (R09671, EC 1.14.99.44). Catalysed by diapolycopene oxygenase: crtI.
AMP <=> ADP. ATP + AMP <=> 2 ADP (R00127, EC 2.7.4.3). Catalysed by adenylate kinase: D5366_01710.
IMP <=> 1-(5'-Phosphoribosyl)-5-formamido-4-imidazolecarboxamide. IMP + H2O <=> 1-(5'-Phosphoribosyl)-5-formamido-4-imidazolecarboxamide (R01127, EC 3.5.4.10). Catalysed by phosphoribosylaminoimidazolecarboxamide formyltransferase / IMP cyclohydrolase: purH (D5366_06970).
IMP <=> Xanthosine 5'-phosphate. IMP + NAD+ + H2O <=> Xanthosine 5'-phosphate + NADH + H+ (R01130, EC 1.1.1.205). Catalysed by IMP dehydrogenase: guaB (D5366_10625).
Xanthosine 5'-phosphate <=> Xanthine. Xanthosine 5'-phosphate + Diphosphate <=> Xanthine + 5-Phospho-alpha-D-ribose 1-diphosphate (R02142, EC 2.4.2.22). Catalysed by xanthine phosphoribosyltransferase: D5366_01405.
Sulfate <=> Adenylyl sulfate. ATP + Sulfate <=> Diphosphate + Adenylyl sulfate (R00529, EC 2.7.7.4). Catalysed by bifunctional enzyme CysN/CysC: cysC (D5366_04235); sulfate adenylyltransferase subunit 2: D5366_04240.
L-Asparagine <=> L-Aspartate. ATP + L-Aspartate + L-Glutamine + H2O <=> AMP + Diphosphate + L-Asparagine + L-Glutamate (R00578, EC 6.3.5.4). Catalysed by asparagine synthase (glutamine-hydrolysing): asnB (D5366_02965).
N-Acetylornithine <=> L-Ornithine. N-Acetylornithine + H2O <=> Acetate + L-Ornithine (R00669, EC 3.5.1.16). Catalysed by acetylornithine deacetylase: argE (D5366_10885).
Ethanol <=> Acetaldehyde. Ethanol + NAD+ <=> Acetaldehyde + NADH + H+ (R00754, EC 1.1.1.1). Catalysed by S-(hydroxymethyl)glutathione dehydrogenase / alcohol dehydrogenase: D5366_02310; alcohol dehydrogenase: D5366_07865.
5-Phosphoribosylamine <=> 5-Phospho-alpha-D-ribose 1-diphosphate. 5-Phosphoribosylamine + Diphosphate + L-Glutamate <=> L-Glutamine + 5-Phospho-alpha-D-ribose 1-diphosphate + H2O (R01072, EC 2.4.2.14). Catalysed by amidophosphoribosyltransferase: D5366_02715.
L-Leucine <=> 4-Methyl-2-oxopentanoate. L-Leucine + 2-Oxoglutarate <=> 4-Methyl-2-oxopentanoate + L-Glutamate (R01090, EC 2.6.1.42). Catalysed by branched-chain amino acid aminotransferase: D5366_06885, D5366_08470.
alpha-D-Glucose <=> beta-D-Glucose (R01602, EC 5.1.3.3). Catalysed by aldose 1-epimerase: D5366_06360, D5366_07860.
beta-D-Glucose <=> beta-D-Glucose 6-phosphate. ATP + beta-D-Glucose <=> ADP + beta-D-Glucose 6-phosphate (R01600, EC 2.7.1.2). Catalysed by glucokinase: glk.
Apo-[acyl-carrier protein] <=> Acyl-carrier protein. CoA + Apo-[acyl-carrier protein] <=> Adenosine 3',5'-bisphosphate + Acyl-carrier protein (R01625, EC 2.7.8.7). Catalysed by holo-[acyl-carrier protein] synthase: D5366_05865.
alpha-D-Glucose <=> alpha-D-Glucose 6-phosphate. ATP + alpha-D-Glucose <=> ADP + alpha-D-Glucose 6-phosphate (R01786, EC 2.7.1.2). Catalysed by glucokinase: glk.
N-Acetylornithine <=> N-Acetyl-L-glutamate 5-semialdehyde. N-Acetylornithine + 2-Oxoglutarate <=> N-Acetyl-L-glutamate 5-semialdehyde + L-Glutamate (R02283, EC 2.6.1.11). Catalysed by acetylornithine/N-succinyldiaminopimelate aminotransferase: D5366_03250.
Prunasin <=> Mandelonitrile. Prunasin + H2O <=> Mandelonitrile + D-Glucose (R02558, EC 3.2.1.21). Catalysed by beta-glucosidase: D5366_10000.
Prunasin <=> Amygdalin. Prunasin + D-Glucose <=> Amygdalin + H2O (R02985, EC 3.2.1.21). Catalysed by beta-glucosidase: D5366_10000.
5-Phosphoribosylamine <=> 5'-Phosphoribosylglycinamide. ATP + 5-Phosphoribosylamine + Glycine <=> ADP + Orthophosphate + 5'-Phosphoribosylglycinamide (R04144, EC 6.3.4.13). Catalysed by phosphoribosylamine---glycine ligase: purD (D5366_09140).
5'-Phosphoribosylglycinamide <=> 5'-Phosphoribosyl-N-formylglycinamide. 10-Formyltetrahydrofolate + 5'-Phosphoribosylglycinamide <=> Tetrahydrofolate + 5'-Phosphoribosyl-N-formylglycinamide (R04325, EC 2.1.2.2). Catalysed by phosphoribosylglycinamide formyltransferase 1: D5366_06735.
5'-Phosphoribosyl-N-formylglycinamide <=> 2-(Formamido)-N1-(5'-phosphoribosyl)acetamidine. ATP + 5'-Phosphoribosyl-N-formylglycinamide + L-Glutamine + H2O <=> ADP + Orthophosphate + 2-(Formamido)-N1-(5'-phosphoribosyl)acetamidine + L-Glutamate (R04463, EC 6.3.5.3). Catalysed by phosphoribosylformylglycinamidine synthase subunit PurS: purS (D5366_10825); phosphoribosylformylglycinamidine synthase subunit PurQ / glutaminase: purQ; phosphoribosylformylglycinamidine synthase subunit PurL: purL (D5366_10840).
2-(Formamido)-N1-(5'-phosphoribosyl)acetamidine <=> Aminoimidazole ribotide. ATP + 2-(Formamido)-N1-(5'-phosphoribosyl)acetamidine <=> ADP + Orthophosphate + Aminoimidazole ribotide (R04208, EC 6.3.3.1). Catalysed by phosphoribosylformylglycinamidine cyclo-ligase: D5366_06740.
Aminoimidazole ribotide <=> 5-Carboxyamino-1-(5-phospho-D-ribosyl)imidazole. ATP + Aminoimidazole ribotide + HCO3- <=> ADP + Orthophosphate + 5-Carboxyamino-1-(5-phospho-D-ribosyl)imidazole (R07404, EC 6.3.4.18). Catalysed by 5-(carboxyamino)imidazole ribonucleotide synthase: D5366_11160.
5-Carboxyamino-1-(5-phospho-D-ribosyl)imidazole <=> 1-(5-Phospho-D-ribosyl)-5-amino-4-imidazolecarboxylate (R07405, EC 5.4.99.18). Catalysed by 5-(carboxyamino)imidazole ribonucleotide mutase: purE (D5366_11165).
1-(5-Phospho-D-ribosyl)-5-amino-4-imidazolecarboxylate <=> 1-(5'-Phosphoribosyl)-5-amino-4-(N-succinocarboxamide)-imidazole. ATP + 1-(5-Phospho-D-ribosyl)-5-amino-4-imidazolecarboxylate + L-Aspartate <=> ADP + Orthophosphate + 1-(5'-Phosphoribosyl)-5-amino-4-(N-succinocarboxamide)-imidazole (R04591, EC 6.3.2.6). Catalysed by phosphoribosylaminoimidazole-succinocarboxamide synthase: D5366_10820.
1-(5'-Phosphoribosyl)-5-amino-4-(N-succinocarboxamide)-imidazole <=> 1-(5'-Phosphoribosyl)-5-amino-4-imidazolecarboxamide. 1-(5'-Phosphoribosyl)-5-amino-4-(N-succinocarboxamide)-imidazole <=> Fumarate + 1-(5'-Phosphoribosyl)-5-amino-4-imidazolecarboxamide (R04559, EC 4.3.2.2). Catalysed by adenylosuccinate lyase: D5366_10815.
1-(5'-Phosphoribosyl)-5-amino-4-imidazolecarboxamide <=> 1-(5'-Phosphoribosyl)-5-formamido-4-imidazolecarboxamide. 10-Formyltetrahydrofolate + 1-(5'-Phosphoribosyl)-5-amino-4-imidazolecarboxamide <=> Tetrahydrofolate + 1-(5'-Phosphoribosyl)-5-formamido-4-imidazolecarboxamide (R04560, EC 2.1.2.3). Catalysed by phosphoribosylaminoimidazolecarboxamide formyltransferase / IMP cyclohydrolase: purH.
2-Octaprenyl-6-methoxy-1,4-benzoquinone <=> 2-Octaprenyl-3-methyl-6-methoxy-1,4-benzoquinone. 2-Octaprenyl-6-methoxy-1,4-benzoquinone + S-Adenosyl-L-methionine <=> 2-Octaprenyl-3-methyl-6-methoxy-1,4-benzoquinone + S-Adenosyl-L-homocysteine (R04990). Catalysed by demethylmenaquinone methyltransferase / 2-methoxy-6-polyprenyl-1,4-benzoquinol methylase: D5366_11360.
2-Octaprenyl-3-methyl-5-hydroxy-6-methoxy-1,4-benzoquinone <=> Ubiquinone-8. 2-Octaprenyl-3-methyl-5-hydroxy-6-methoxy-1,4-benzoquinone + S-Adenosyl-L-methionine <=> Ubiquinone-8 + S-Adenosyl-L-homocysteine (R05614, EC 2.1.1.64). Catalysed by 2-polyprenyl-6-hydroxyphenyl methylase / 3-demethylubiquinone-9 3-methyltransferase: ubiG.
Diplopterol <=> Squalene. Squalene + H2O <=> Diplopterol (R07323, EC 4.2.1.129). Catalysed by squalene-hopene/tetraprenyl-beta-curcumene cyclase: shc (D5366_10600).
Ethanol <=> Acetaldehyde. Ethanol + Ubiquinone <=> Acetaldehyde + Ubiquinol (R09479, EC 1.1.5.5). Catalysed by alcohol dehydrogenase (quinone), cytochrome c subunit: D5366_03285.
UDP-glucose <=> D-Glucose 1-phosphate. UTP + D-Glucose 1-phosphate <=> Diphosphate + UDP-glucose (R00289, EC 2.7.7.9). Catalysed by UTP--glucose-1-phosphate uridylyltransferase: galU (D5366_00235).
D-Fructose <=> D-Fructose 6-phosphate. ATP + D-Fructose <=> ADP + D-Fructose 6-phosphate (R00760, EC 2.7.1.4). Catalysed by fructokinase: D5366_01065.
Sucrose <=> D-Fructose. Sucrose + H2O <=> D-Fructose + D-Glucose (R00801, EC 3.2.1.20). Catalysed by alpha-glucosidase: D5366_04140, D5366_09820.
Enzyme N6-(dihydrolipoyl)lysine + NAD+ <=> Enzyme N6-(lipoyl)lysine + NADH + H+ (R07618, EC 1.8.1.4). Catalysed by dihydrolipoyl dehydrogenase: lpdA.

[Other genes on the map]
D5366_04105: alpha-keto acid decarboxylase family protein [K01568; EC 4.1.1.1]
plsX (D5366_00605): phosphate acyltransferase PlsX [K03621; EC 2.3.1.274]

[Modules complete in this genome]
Valine/isoleucine biosynthesis, pyruvate => valine / 2-oxobutanoate => isoleucine (M00019)
Cysteine biosynthesis, serine => cysteine (M00021)
Shikimate pathway, phosphoenolpyruvate + erythrose-4P => chorismate (M00022)
Tryptophan biosynthesis, chorismate => tryptophan (M00023)
Phenylalanine biosynthesis, chorismate => phenylpyruvate => phenylalanine (M00024)
Histidine biosynthesis, PRPP => histidine (M00026)
Tyrosine biosynthesis, chorismate => arogenate => tyrosine (M00040)
Threonine biosynthesis, aspartate => homoserine => threonine (M00018)
Leucine biosynthesis, 2-oxoisovalerate => 2-oxoisocaproate (M00432)
dTDP-L-Rha biosynthesis, Glc-1P => dTDP-L-Rha (M00793)
